Klebsiella pneumoniae MGH 78578 SEED model (ModelSEED/ProjectNotebooks): D-Tagatose and Galactitol Utilization
Organism: Klebsiella pneumoniae subsp. pneumoniae MGH 78578
3 reactions and 6 genes.

reaction | equation | compartment | EC | gene rule | PMID
rxn03856: Galactitol-1-phosphate:NAD oxidoreductase | NAD + Galactitol 1-phosphate ⇌ NADH + H+ + D-Tagatose 6-phosphate | cytosol | 1.1.1.251 | peg.3596 | -
rxn02314: ATP:D-tagatose-6-phosphate 1-phosphotransferase | ATP + D-Tagatose 6-phosphate ⇌ ADP + D-Tagatose 1,6-biphosphate | cytosol | 2.7.1.11 | (peg.2605) or (peg.3592) or (peg.4234) or (peg.4265) | -
rxn00787: D-Tagatose 1,6-bisphosphate triosephosphate lyase | D-Tagatose 1,6-biphosphate ⇌ Glycerone-phosphate + Glyceraldehyde3-phosphate | cytosol | 4.1.2.40 | peg.3587 | -

Genes: peg.2605, peg.3592, peg.4234, peg.4265, peg.3596, peg.3587